Pseudomonas_E_sp_S36_bc31_testmultiplegenomes (TheMEMOLab/SalmonMicrobialGenomeAtlas_SMGA): Starch and sucrose metabolism
Organism: an organism or community that the file does not name
11 reactions and 5 genes.

1. 1,4-beta-D-Glucan glucohydrolase (BGLA), EC 3.2.1.21, 3.2.1.74
   cellobiose + Water -> 2 D-glucose  (cytosol)
   Genes: Pseudomonas_E_sp._S36_bc31__testmultiplegenomes.RAST.CDS.2774

2. Maltose phosphorylase (MLTP4)
   Maltose + hydrogenphosphate <-> beta D-Glucose 1-phosphate + D-glucose  (cytosol)
   Genes: Pseudomonas_E_sp._S36_bc31__testmultiplegenomes.RAST.CDS.3794

3. maltose trehalose isomerase (MTI), EC 5.4.99.16
   Trehalose <-> Maltose  (cytosol)
   Genes: Pseudomonas_E_sp._S36_bc31__testmultiplegenomes.RAST.CDS.1334

4. Amylomaltase (maltotriose) (AMALT1), EC 2.4.1.25
   Maltose + maltotriose -> D-glucose + Maltotetraose  (cytosol)
   Genes: Pseudomonas_E_sp._S36_bc31__testmultiplegenomes.RAST.CDS.1317

5. Amylomaltase (maltotetraose) (AMALT2), EC 2.4.1.25
   Maltose + Maltotetraose -> D-glucose + maltopentaose  (cytosol)
   Genes: Pseudomonas_E_sp._S36_bc31__testmultiplegenomes.RAST.CDS.1317

6. Amylomaltase (maltopentaose) (AMALT3), EC 2.4.1.25
   Maltose + maltopentaose -> D-glucose + Maltohexaose  (cytosol)
   Genes: Pseudomonas_E_sp._S36_bc31__testmultiplegenomes.RAST.CDS.1317

7. Amylomaltase (maltohexaose) (AMALT4), EC 2.4.1.25
   Maltose + Maltohexaose -> D-glucose + maltoheptaose  (cytosol)
   Genes: Pseudomonas_E_sp._S36_bc31__testmultiplegenomes.RAST.CDS.1317

8. Maltodextrin phosphorylase (maltohexaose) (MLTP2), EC 2.4.1.1
   Maltohexaose + hydrogenphosphate <-> D-Glucose 1-phosphate + maltopentaose  (cytosol)
   Genes: Pseudomonas_E_sp._S36_bc31__testmultiplegenomes.RAST.CDS.3794

9. Glucose-1-phosphate cytidylyltransferase (EC 2.7.7.33) (G1PCT)
   CTP + D-Glucose 1-phosphate + proton <-> CDPglucose + Diphosphate  (cytosol)
   Genes: Pseudomonas_E_sp._S36_bc31__testmultiplegenomes.RAST.CDS.2537

10. Maltodextrin phosphorylase (maltopentaose) (MLTP1), EC 2.4.1.1
   maltopentaose + hydrogenphosphate <-> D-Glucose 1-phosphate + Maltotetraose  (cytosol)
   Genes: Pseudomonas_E_sp._S36_bc31__testmultiplegenomes.RAST.CDS.3794

11. maltodextrin phosphorylase (MLTP5)
   Maltotetraose + hydrogenphosphate -> D-Glucose 1-phosphate + maltotriose  (cytosol)
   Genes: Pseudomonas_E_sp._S36_bc31__testmultiplegenomes.RAST.CDS.3794